One subsystem of Path2Models BMID000000141560, a genome-scale metabolic model of Bacillus anthracis (strain CDC 684 / NRRL 3495): 7 reactions and 11 genes.
The model assigns no subsystems; reactions are grouped by the KEGG pathway of their KEGG reaction, so a group may be only a fragment of its pathway. Arrows are two-way because the pipeline did not curate directions.

- H(+) + NADH(2-) + acetyl-CoA(4-) ⇌ CoA + oxirane + NAD(+) in the intracellular. R05351 (EC 1.1.1.-), encoded by BAMEG_0784.
- H(+) + NADH(2-) + trans-3-Chloroallyl aldehyde ⇌ 3-chloroprop-2-en-1-ol + NAD(+) in the intracellular. trans-3-Chloro-2-propene-1-ol:NAD+ oxidoreductase (EC 1.1.1.1), encoded by BAMEG_1066 or BAMEG_1479 or BAMEG_2009 or BAMEG_2328 or BAMEG_4636.
- H(+) + NADH(2-) + cis-3-Chloroallyl aldehyde ⇌ cis-3-chloroprop-2-en-1-ol + NAD(+) in the intracellular. cis-3-chloro-2-propene-1-ol:NAD+ oxidoreductase (EC 1.1.1.1), encoded by BAMEG_1066 or BAMEG_1479 or BAMEG_2009 or BAMEG_2328 or BAMEG_4636.
- 2 H(+) + NADH(2-) + chloroacetate ⇌ chloroacetaldehyde + H2O + NAD(+) in the intracellular. Chloroacetaldehyde:NAD+ oxidoreductase (EC 1.2.1.-, 1.2.1.3), encoded by BAMEG_1021 or BAMEG_1765 or BAMEG_3300.
- H2O + trans-3-Chloroallyl aldehyde ⇌ 2 H(+) + 3-chloroacrylate in the intracellular. R05237 (EC 1.2.1.3), encoded by BAMEG_1021 or BAMEG_1765 or BAMEG_3300.
- H2O + cis-3-Chloroallyl aldehyde ⇌ 2 H(+) + cis-3-Chloroacrylic acid in the intracellular. R05238 (EC 1.2.1.3), encoded by BAMEG_1021 or BAMEG_1765 or BAMEG_3300.
- H(+) + glycolate + Cl(-) ⇌ chloroacetate + H2O in the intracellular. Chloroacetic acid halidohydrolase (EC 3.8.1.10, 3.8.1.2, 3.8.1.3, 3.8.1.9), encoded by BAMEG_1234 or BAMEG_5703.

Subsystem: Chloroalkane and chloroalkene degradation